AGORA2 Staphylococcus epidermidis ERR2221338: Beta-alanine metabolism
Organism: Staphylococcus epidermidis ERR2221338
4 reactions and 3 genes.

- 4-Aminobutanal + H2O + NAD+ -> 4-Aminobutanoate + 2 H+ + NADH in the cytosol. Aminobutyraldehyde Dehydrogenase (EC 1.2.1.-, 1.2.1.19, 1.2.1.3), encoded by ERR2221338.contigs.RAST.CDS.350 or ERR2221338.contigs.RAST.CDS.594.
- 4-Aminobutanal + H2O + NADP+ <-> 4-Aminobutanoate + 2 H+ + NADPH in the cytosol. 4-Aminobutyraldehyde:nad[c]+ oxidoreductase (EC 1.2.1.3), encoded by ERR2221338.contigs.RAST.CDS.594 or ERR2221338.contigs.RAST.CDS.350.
- L-aspartate + H+ -> beta-alanine + CO2 in the cytosol. Aspartate 1-Decarboxylase (EC 4.1.1.11, 4.1.1.15), encoded by ERR2221338.contigs.RAST.CDS.49.
- beta-Aminopropion aldehyde + H2O + NAD+ -> beta-alanine + 2 H+ + NADH in the cytosol. Beta-Aminopropion Aldehyde:NAD+ Oxidoreductase, encoded by ERR2221338.contigs.RAST.CDS.594 or ERR2221338.contigs.RAST.CDS.350.